Phenylalanine metabolism in Bacteroides massiliensis B846dnLKV334 = Timone 84634 = DSM 17679 = JCM 13223
Subsystem of AGORA 1.03 Bacteroides massiliensis B846dnLKV334 = Timone 84634 = DSM 17679 = JCM 13223, a genome-scale metabolic model of Bacteroides massiliensis B846dnLKV334 = Timone 84634 = DSM 17679 = JCM 13223. It holds 11 reactions and 15 genes.

1. 3-deoxy-D-arabino-heptulosonate 7-phosphate synthetase, EC 2.5.1.54
   D-Erythrose 4-phosphate + Water + Phosphoenolpyruvate => 2-Dehydro-3-deoxy-D-arabino-heptonate 7-phosphate + hydrogenphosphate  (cytosol)
   Genes: unknown gene and g.29559.CDS.2915 and unknown gene

2. 3-dehydroquinate synthase, EC 4.2.3.4
   2-Dehydro-3-deoxy-D-arabino-heptonate 7-phosphate => 3-Dehydroquinate + hydrogenphosphate  (cytosol)
   Genes: g.29559.CDS.820

3. 3-dehydroquinate dehydratase, irreversible, EC 4.2.1.10
   3-Dehydroquinate => 3-Dehydroshikimate + Water  (cytosol)
   Genes: g.29559.CDS.3845

4. shikimate dehydrogenase, EC 1.1.1.25, 1.1.1.282
   3-Dehydroshikimate + proton + Nicotinamide adenine dinucleotide phosphate - reduced <=> Nicotinamide adenine dinucleotide phosphate + Shikimate  (cytosol)
   Genes: g.29559.CDS.902

5. shikimate kinase, EC 2.7.1.71
   ATP + Shikimate => ADP + proton + Shikimate 5-phosphate  (cytosol)
   Genes: 1121098.3.peg.2815

6. 3-phosphoshikimate 1-carboxyvinyltransferase, EC 2.5.1.19
   Phosphoenolpyruvate + Shikimate 5-phosphate <=> 5-O-(1-Carboxyvinyl)-3-phosphoshikimate + hydrogenphosphate  (cytosol)
   Genes: 1121098.3.peg.42

7. chorismate synthase, EC 4.2.3.5
   5-O-(1-Carboxyvinyl)-3-phosphoshikimate => chorismate + hydrogenphosphate  (cytosol)
   Genes: 1121098.3.peg.477

8. chorismate mutase, EC 5.4.99.5
   chorismate => Prephenate  (cytosol)
   Genes: 1121098.3.peg.2207

9. L-arogenate:2-oxoglutarate aminotransferase
   L-Arogenate + Oxaloacetate <=> L-aspartate(1-) + Prephenate  (cytosol)
   Genes: 1121098.3.peg.1515 or 1121098.3.peg.198 or 1121098.3.peg.2033 or 1121098.3.peg.2206 or 1121098.3.peg.326

10. prephenate dehydratase, EC 4.2.1.51, 4.2.1.91
   proton + Prephenate => carbon dioxide + Water + keto-phenylpyruvate  (cytosol)
   Genes: 1121098.3.peg.2205

11. Phenylalanine Transaminase, EC 2.6.1.1, 2.6.1.5, 2.6.1.57
   2-Oxoglutarate + L-phenylalanine <=> L-glutamate(1-) + keto-phenylpyruvate  (cytosol)
   Genes: 1121098.4.peg.752

Genes: 1121098.3.peg.2207, 1121098.3.peg.477, g.29559.CDS.2915, g.29559.CDS.820, g.29559.CDS.3845, 1121098.3.peg.1515, 1121098.3.peg.198, 1121098.3.peg.2033, 1121098.3.peg.2206, 1121098.3.peg.326, 1121098.4.peg.752, 1121098.3.peg.2205, 1121098.3.peg.42, g.29559.CDS.902, 1121098.3.peg.2815